Riboflavin, FMN and FAD metabolism in Vibrio cholerae O1 biovar El Tor str. N16961
Subsystem of Vibrio_cholerae_O1_biovar_eltor_str._N16961_SEED_model (yw595/SEED), a genome-scale metabolic model of Vibrio cholerae O1 biovar El Tor str. N16961. It holds 8 reactions and 7 genes.

- 3 H2O + GTP → PPi + Formate + H+ + 2,5-Diamino-6-(5'-phosphoribosylamino)-4-pyrimidineone in the cytosol. GTP 7,8-8,9-dihydrolase (pyrophosphate-forming) (EC 3.5.4.25), encoded by (peg.2241) or (peg.4307).
- H2O + H+ + 2,5-Diamino-6-(5'-phosphoribosylamino)-4-pyrimidineone → NH3 + 5-Amino-6--5-phosphoribosylaminouracil in the cytosol. 2,5-Diamino-6-hydroxy-4-(5-phosphoribosylamino)-pyrimidine (EC 3.5.4.26), encoded by peg.2243.
- NADP + 5-Amino-6--5-phosphoribitylaminouracil ⇌ NADPH + H+ + 5-Amino-6--5-phosphoribosylaminouracil in the cytosol. 5-amino-6-(5-phosphoribitylamino)uracil:NADP+ 1'-oxidoreductase (EC 1.1.1.193), encoded by peg.2243.
- D-Ribulose5-phosphate → Formate + H+ + 3-4-dihydroxy-2-butanone4-phosphate in the cytosol. 3,4-Dihydroxy-2-butanone 4-phosphate synthase (EC 4.1.99.12), encoded by (peg.2241) or (peg.3783) or (peg.4307).
- 4--1-D-Ribitylamino-5-aminouracil + 3-4-dihydroxy-2-butanone4-phosphate ⇌ 2 H2O + Phosphate + H+ + 6-7-Dimethyl-8--1-D-ribityllumazine in the cytosol. 6,7-Dimethyl-8-(1-D-ribityl)lumazine:6,7-dimethyl-8-(1-D-ribityl) (EC 2.5.1.78), encoded by peg.4163.
- 2 6-7-Dimethyl-8--1-D-ribityllumazine → Riboflavin + 4--1-D-Ribitylamino-5-aminouracil in the cytosol. 6,7-Dimethyl-8-(1-D-ribityl)lumazine:6,7-dimethyl-8-(1-D-ribityl) (EC 2.5.1.9), encoded by peg.2242.
- ATP + Riboflavin ⇌ ADP + FMN in the cytosol. ATP:riboflavin 5'-phosphotransferase (EC 2.7.1.26), encoded by peg.671.
- ATP + FMN → PPi + FAD in the cytosol. ATP:FMN adenylyltransferase (EC 2.7.7.2), encoded by peg.671.